Glycerophospholipid metabolism in Enterococcus faecium S658 3
Subsystem of AGORA2 Enterococcus faecium S658 3, a genome-scale metabolic model of Enterococcus faecium S658 3, version 2.01. It holds 112 reactions and 20 genes.

1. 14-methyl-hexa-decanoyl-ACP[acyl-carrier-protein] transferase (AIHPDCOATA), EC 2.3.1.180
   14-methyl-hexa-decanoyl-ACP + CoA <=> acyl carrier protein + fa12coa,Anteiso-C17:0 CoA Anteisoheptadecanoyl-CoA  (cytosol)
   Genes: SIS_RS04760 or SIS_RS12485

2. 2-methylbutanoyl-CoA[acyl-carrier-protein] transferase (2MBCOATA), EC 2.3.1.180
   2-methylbutanoyl-CoA(4-) + acyl carrier protein <=> 2-methylbutanoyl-ACP,2-methylbutyryl-ACP + CoA  (cytosol)
   Genes: SIS_RS12485 or SIS_RS04760

3. 12-methyl-tetra-decanoyl-ACP[acyl-carrier-protein] transferase (AIPDCOATA), EC 2.3.1.180
   12-methyl-tetra-decanoyl-ACP + CoA <=> acyl carrier protein + fa4coa,Anteiso-C15:0 CoA Anteisopentadecanoyl-CoA  (cytosol)
   Genes: SIS_RS12485 or SIS_RS04760

4. 2-methylpropionyl-CoA[acyl-carrier-protein] transferase (IBCOATA), EC 2.3.1.180
   acyl carrier protein + isobutyryl-CoA(4-) <=> 2-methylpropionyl-ACP,isobutyryl-ACP + CoA  (cytosol)
   Genes: SIS_RS12485 or SIS_RS04760

5. 14-methyl-pentadecanoyl-ACP[acyl-carrier-protein] transferase (IHDCOATA), EC 2.3.1.180
   14-methyl-pentadecanoyl-ACP + CoA <=> acyl carrier protein + fa6coa,Iso-C16:0 CoA Isohexadecanoyl-CoA  (cytosol)
   Genes: SIS_RS12485 or SIS_RS04760

6. 15-methyl-hexa-decanoyl-ACP[acyl-carrier-protein] transferase (IHPDCOATA), EC 2.3.1.180
   15-methyl-hexa-decanoyl-ACP + CoA <=> acyl carrier protein + fa11coa, Iso-C17:0 CoA Isoheptadecanoyl-CoA  (cytosol)
   Genes: SIS_RS04760 or SIS_RS12485

7. 13-methyl-tetra-decanoyl-ACP[acyl-carrier-protein] transferase (IPDCOATA), EC 2.3.1.180
   13-methyl-tetra-decanoyl-ACP + CoA <=> acyl carrier protein + fa3coa,Iso-C15:0 CoA Isopentadecanoyl-CoA  (cytosol)
   Genes: SIS_RS04760 or SIS_RS12485

8. 12-methyl-tridecanoyl-ACP[acyl-carrier-protein] transferase (ITDCOATA), EC 2.3.1.180
   12-methyl-tridecanoyl-ACP + CoA <=> acyl carrier protein + fa1coa,Iso-C14:0 CoA Isotetradecanoyl-CoA  (cytosol)
   Genes: SIS_RS12485 or SIS_RS04760

9. 3-methylbutanoyl-CoA[acyl-carrier-protein] transferase (IVCOATA), EC 2.3.1.180
   acyl carrier protein + Isovaleryl-CoA <=> 3-methylbutanoyl-ACP,isovaleryl-ACP + CoA  (cytosol)
   Genes: SIS_RS04760 or SIS_RS12485

10. hexadecanoyl-ACP[acyl-carrier-protein] transferase (PMTCOATA), EC 2.3.1.180
   CoA + Palmitoyl-ACP (n-C16:0ACP) <=> acyl carrier protein + Palmitoyl-CoA (n-C16:0CoA)  (cytosol)
   Genes: SIS_RS04760 or SIS_RS12485

11. stearyl-ACP[acyl-carrier-protein] transferase (STCOATA), EC 2.3.1.180
   CoA + Octadecanoyl-ACP (n-C18:0ACP) <=> acyl carrier protein + Stearoyl-CoA (n-C18:0CoA)  (cytosol)
   Genes: SIS_RS12485 or SIS_RS04760

12. tetradecanoyl-ACP[acyl-carrier-protein] transferase (TDCOATA), EC 2.3.1.180
   CoA + Myristoyl-ACP (n-C14:0ACP) <=> acyl carrier protein + Tetradecanoyl-CoA (n-C14:0CoA)  (cytosol)
   Genes: SIS_RS12485 or SIS_RS04760

13. myristoyl-1-acylglycerol-3-phosphate O-acyltransferase (ACOAAGPAT140), EC 2.3.1.51
   1-tetradecanoyl-sn-glycerol 3-phosphate + Tetradecanoyl-CoA (n-C14:0CoA) => CoA + 1,2-ditetradecanoyl-sn-glycerol 3-phosphate  (cytosol)
   Genes: SIS_RS13925

14. CDP-diacylglycerol synthetase (n-C14:0) (DASYN140), EC 2.7.7.41
   CTP + H+ + 1,2-ditetradecanoyl-sn-glycerol 3-phosphate => CDP-1,2-ditetradecanoylglycerol + Diphosphate  (cytosol)
   Genes: SIS_RS08345

15. Phosphatidylglycerol synthase (n-C14:0) (PGSA140), EC 2.7.8.5
   CDP-1,2-ditetradecanoylglycerol + Glycerol 3-phosphate => CMP + H+ + Phosphatidylglycerophosphate (ditetradecanoyl, n-C14:0)  (cytosol)
   Genes: SIS_RS04915 or SIS_RS14390

16. stearoyl-1-acylglycerol-3-phosphate O-acyltransferase (ACOAAGPAT180), EC 2.3.1.51
   1-octadecanoyl-sn-glycerol 3-phosphate + Stearoyl-CoA (n-C18:0CoA) => CoA + 1,2-dioctadecanoyl-sn-glycerol 3-phosphate  (cytosol)
   Genes: SIS_RS13925

17. CDP-diacylglycerol synthetase (n-C18:0) (DASYN180), EC 2.7.7.41
   CTP + H+ + 1,2-dioctadecanoyl-sn-glycerol 3-phosphate => CDP-1,2-dioctadecanoylglycerol + Diphosphate  (cytosol)
   Genes: SIS_RS08345

18. Phosphatidylglycerol synthase (n-C18:0) (PGSA180), EC 2.7.8.5
   CDP-1,2-dioctadecanoylglycerol + Glycerol 3-phosphate => CMP + H+ + Phosphatidylglycerophosphate (dioctadecanoyl, n-C18:0)  (cytosol)
   Genes: SIS_RS04915 or SIS_RS14390

19. phosphatidylglycerol phosphate phosphatase (n-C18:0) (PGPP180), EC 3.1.3.27
   H2O + Phosphatidylglycerophosphate (dioctadecanoyl, n-C18:0) => Phosphatidylglycerol (dioctadecanoyl, n-C18:0) + phosphate  (cytosol)

20. stearoyl-cardiolipin synthase (CLPNS180), EC 2.7.8.-
   2 Phosphatidylglycerol (dioctadecanoyl, n-C18:0) <=> cardiolipin (tetraoctadecanoyl, n-C18:0) + Glycerol  (cytosol)
   Genes: SIS_RS06880 or SIS_RS11230

21. myristoyl-cardiolipin synthase (CLPNS140), EC 2.7.8.-
   2 Phosphatidylglycerol (ditetradecanoyl, n-C14:0) <=> cardiolipin (tetratetradecanoyl, n-C14:0) + Glycerol  (cytosol)
   Genes: SIS_RS06880 or SIS_RS11230

22. palmitoyl-cardiolipin synthase (CLPNS160), EC 2.7.8.-
   2 Phosphatidylglycerol (dihexadecanoyl, n-C16:0) <=> cardiolipin (tetrahexadecanoyl, n-C16:0) + Glycerol  (cytosol)
   Genes: SIS_RS06880 or SIS_RS11230

23. anteisopentadecanoyl-cardiolipin synthase (CLPNSAI15), EC 2.7.8.-
   2 Phosphatidylglycerol (12-methyl-tetradecanoyl, anteiso-C15) <=> cardiolipin (12-methyl-tetradecanoyl, anteiso-C15) + Glycerol  (cytosol)
   Genes: SIS_RS11230 or SIS_RS06880

24. anteisoheptadecanoyl-cardiolipin synthase (CLPNSAI17), EC 2.7.8.-
   2 Phosphatidylglycerol (14-methyl-hexadecanoyl, anteiso-C17) <=> cardiolipin (14-methyl-hexadecanoyl, anteiso-C17) + Glycerol  (cytosol)
   Genes: SIS_RS11230 or SIS_RS06880

25. isotetradecanoyl-cardiolipin synthase (CLPNSI14), EC 2.7.8.-
   2 Phosphatidylglycerol (12-methyltridecanoyl, iso-C14) <=> cardiolipin (12-methyl-tridecanoyl, iso-C14) + Glycerol  (cytosol)
   Genes: SIS_RS06880 or SIS_RS11230

26. isopentadecanoyl-cardiolipin synthase (CLPNSI15), EC 2.7.8.-
   2 Phosphatidylglycerol (13-methyltetradecanoyl, iso-C15) <=> cardiolipin (13-methyl-tetradecanoyl, iso-C15) + Glycerol  (cytosol)
   Genes: SIS_RS11230 or SIS_RS06880

27. isohexadecanoyl-cardiolipin synthase (CLPNSI16), EC 2.7.8.-
   2 Phosphatidylglycerol (14-methylpentadecanoyl, iso-C16) <=> cardiolipin (14-methyl-pentadecanoyl, iso-C16) + Glycerol  (cytosol)
   Genes: SIS_RS06880 or SIS_RS11230

28. isoheptadecanoyl-cardiolipin synthase (CLPNSI17), EC 2.7.8.-
   2 Phosphatidylglycerol (15-methyl-hexadecanoyl, iso-C17) <=> cardiolipin (15-methyl-hexadecanoyl, iso-C17) + Glycerol  (cytosol)
   Genes: SIS_RS11230 or SIS_RS06880

29. Glycerol dehydrogenase (GLYCDx), EC 1.1.1.6
   Glycerol + NAD+ => glycerone + H+ + NADH  (cytosol)
   Genes: SIS_RS09205 or SIS_RS13135

30. Glycerol Kinase (GLYK), EC 2.7.1.30
   ATP + Glycerol => ADP + Glycerol 3-phosphate + H+  (cytosol)
   Genes: SIS_RS04895

31. glycerol-3-phosphate acyltransferase (C12:0) (G3PAT120), EC 2.3.1.15
   Dodecanoyl-ACP (n-C12:0ACP) + Glycerol 3-phosphate => 1-acyl-sn-glycerol 3-phosphate(2-) + acyl carrier protein  (cytosol)
   Genes: SIS_RS10880 and SIS_RS03740

32. 1-tetradecanoyl-sn-glycerol 3-phosphate O-acyltransferase (n-C12:0) (AGPAT120), EC 2.3.1.51
   1-acyl-sn-glycerol 3-phosphate(2-) + Dodecanoyl-ACP (n-C12:0ACP) => acyl carrier protein + 1,2-didodecanoyl-sn-glycerol 3-phosphate  (cytosol)
   Genes: SIS_RS13925

33. CDP-diacylglycerol synthetase (n-C12:0) (DASYN120), EC 2.7.7.41
   CTP + H+ + 1,2-didodecanoyl-sn-glycerol 3-phosphate => CDP-1,2-didodecanoylglycerol + Diphosphate  (cytosol)
   Genes: SIS_RS08345

34. Phosphatidylglycerol synthase (n-C12:0) (PGSA120), EC 2.7.8.5
   CDP-1,2-didodecanoylglycerol + Glycerol 3-phosphate => CMP + H+ + Phosphatidylglycerophosphate (didodecanoyl, n-C12:0)  (cytosol)
   Genes: SIS_RS04915 or SIS_RS14390

35. glycerol-3-phosphate acyltransferase (C14:0) (G3PAT140), EC 2.3.1.15
   Glycerol 3-phosphate + Myristoyl-ACP (n-C14:0ACP) => 1-tetradecanoyl-sn-glycerol 3-phosphate + acyl carrier protein  (cytosol)
   Genes: SIS_RS10880 and SIS_RS03740

36. 1-tetradecanoyl-sn-glycerol 3-phosphate O-acyltransferase (n-C14:0) (AGPAT140), EC 2.3.1.51
   1-tetradecanoyl-sn-glycerol 3-phosphate + Myristoyl-ACP (n-C14:0ACP) => acyl carrier protein + 1,2-ditetradecanoyl-sn-glycerol 3-phosphate  (cytosol)
   Genes: SIS_RS13925

37. glycerol-3-phosphate acyltransferase (C14:1) (G3PAT141), EC 2.3.1.15
   Glycerol 3-phosphate + cis-tetradec-7-enoyl-[acyl-carrier protein] (n-C14:1) => 1-tetradec-7-enoyl-sn-glycerol 3-phosphate + acyl carrier protein  (cytosol)
   Genes: SIS_RS10880 and SIS_RS03740

38. 1-tetradec-7-enoyl-sn-glycerol 3-phosphate O-acyltransferase (n-C14:1) (AGPAT141), EC 2.3.1.51
   1-tetradec-7-enoyl-sn-glycerol 3-phosphate + cis-tetradec-7-enoyl-[acyl-carrier protein] (n-C14:1) => acyl carrier protein + 1,2-ditetradec-7-enoyl-sn-glycerol 3-phosphate  (cytosol)
   Genes: SIS_RS13925

39. CDP-diacylglycerol synthetase (n-C14:1) (DASYN141), EC 2.7.7.41
   CTP + H+ + 1,2-ditetradec-7-enoyl-sn-glycerol 3-phosphate => CDP-1,2-ditetradec-7-enoylglycerol + Diphosphate  (cytosol)
   Genes: SIS_RS08345

40. Phosphatidylglycerol synthase (n-C14:1) (PGSA141), EC 2.7.8.5
   CDP-1,2-ditetradec-7-enoylglycerol + Glycerol 3-phosphate => CMP + H+ + Phosphatidylglycerophosphate (ditetradec-7-enoyl, n-C14:1)  (cytosol)
   Genes: SIS_RS14390 or SIS_RS04915

41. glycerol-3-phosphate acyltransferase (C16:0) (G3PAT160), EC 2.3.1.15
   Glycerol 3-phosphate + Palmitoyl-ACP (n-C16:0ACP) => 1-hexadecanoyl-sn-glycerol 3-phosphate + acyl carrier protein  (cytosol)
   Genes: SIS_RS03740 and SIS_RS10880

42. palmitoyl-1-acylglycerol-3-phosphate O-acyltransferase (ACOAAGPAT160), EC 2.3.1.51
   1-hexadecanoyl-sn-glycerol 3-phosphate + Palmitoyl-CoA (n-C16:0CoA) => CoA + 1,2-dihexadecanoyl-sn-glycerol 3-phosphate  (cytosol)
   Genes: SIS_RS13925

43. CDP-diacylglycerol synthetase (n-C16:0) (DASYN160), EC 2.7.7.41
   CTP + H+ + 1,2-dihexadecanoyl-sn-glycerol 3-phosphate => CDP-1,2-dihexadecanoylglycerol + Diphosphate  (cytosol)
   Genes: SIS_RS08345

44. Phosphatidylglycerol synthase (n-C16:0) (PGSA160), EC 2.7.8.5
   CDP-1,2-dihexadecanoylglycerol + Glycerol 3-phosphate => CMP + H+ + Phosphatidylglycerophosphate (dihexadecanoyl, n-C16:0)  (cytosol)
   Genes: SIS_RS04915 or SIS_RS14390

45. 1-hexadecanoyl-sn-glycerol 3-phosphate O-acyltransferase (n-C16:0) (AGPAT160), EC 2.3.1.51
   1-hexadecanoyl-sn-glycerol 3-phosphate + Palmitoyl-ACP (n-C16:0ACP) => acyl carrier protein + 1,2-dihexadecanoyl-sn-glycerol 3-phosphate  (cytosol)
   Genes: SIS_RS13925

46. glycerol-3-phosphate acyltransferase (C16:1) (G3PAT161), EC 2.3.1.15
   Glycerol 3-phosphate + cis-hexadec-9-enoyl-[acyl-carrier protein] (n-C16:1) => 1-hexadec-9-enoyl-sn-glycerol 3-phosphate + acyl carrier protein  (cytosol)
   Genes: SIS_RS03740 and SIS_RS10880

47. 1-hexadec-7-enoyl-sn-glycerol 3-phosphate O-acyltransferase (n-C16:1) (AGPAT161), EC 2.3.1.51
   1-hexadec-9-enoyl-sn-glycerol 3-phosphate + cis-hexadec-9-enoyl-[acyl-carrier protein] (n-C16:1) => acyl carrier protein + 1,2-dihexadec-9-enoyl-sn-glycerol 3-phosphate  (cytosol)
   Genes: SIS_RS13925

48. CDP-diacylglycerol synthetase (n-C16:1) (DASYN161), EC 2.7.7.41
   CTP + H+ + 1,2-dihexadec-9-enoyl-sn-glycerol 3-phosphate => CDP-1,2-dihexadec-9-enoylglycerol + Diphosphate  (cytosol)
   Genes: SIS_RS08345

49. Phosphatidylglycerol synthase (n-C16:1) (PGSA161), EC 2.7.8.5
   CDP-1,2-dihexadec-9-enoylglycerol + Glycerol 3-phosphate => CMP + H+ + Phosphatidylglycerophosphate (dihexadec-9-enoyl, n-C16:1)  (cytosol)
   Genes: SIS_RS04915 or SIS_RS14390

50. glycerol-3-phosphate acyltransferase (C18:0) (G3PAT180), EC 2.3.1.15
   Glycerol 3-phosphate + Octadecanoyl-ACP (n-C18:0ACP) => 1-octadecanoyl-sn-glycerol 3-phosphate + acyl carrier protein  (cytosol)
   Genes: SIS_RS10880 and SIS_RS03740

51. 1-octadecanoyl-sn-glycerol 3-phosphate O-acyltransferase (n-C18:0) (AGPAT180), EC 2.3.1.51
   1-octadecanoyl-sn-glycerol 3-phosphate + Octadecanoyl-ACP (n-C18:0ACP) => acyl carrier protein + 1,2-dioctadecanoyl-sn-glycerol 3-phosphate  (cytosol)
   Genes: SIS_RS13925

52. glycerol-3-phosphate acyltransferase (C18:1) (G3PAT181), EC 2.3.1.15
   Glycerol 3-phosphate + cis-octadec-11-enoyl-[acyl-carrier protein] (n-C18:1) => 1-octadec-11-enoyl-sn-glycerol 3-phosphate + acyl carrier protein  (cytosol)
   Genes: SIS_RS10880 and SIS_RS03740

53. 1-octadec-7-enoyl-sn-glycerol 3-phosphate O-acyltransferase (n-C18:1) (AGPAT181), EC 2.3.1.51
   1-octadec-11-enoyl-sn-glycerol 3-phosphate + cis-octadec-11-enoyl-[acyl-carrier protein] (n-C18:1) => acyl carrier protein + 1,2-dioctadec-11-enoyl-sn-glycerol 3-phosphate  (cytosol)
   Genes: SIS_RS13925

54. CDP-diacylglycerol synthetase (n-C18:1) (DASYN181), EC 2.7.7.41
   CTP + H+ + 1,2-dioctadec-11-enoyl-sn-glycerol 3-phosphate => CDP-1,2-dioctadec-11-enoylglycerol + Diphosphate  (cytosol)
   Genes: SIS_RS08345

55. Phosphatidylglycerol synthase (n-C18:1) (PGSA181), EC 2.7.8.5
   CDP-1,2-dioctadec-11-enoylglycerol + Glycerol 3-phosphate => CMP + H+ + Phosphatidylglycerophosphate (dioctadec-11-enoyl, n-C18:1)  (cytosol)
   Genes: SIS_RS04915 or SIS_RS14390

56. anteisopentadecanoyl-glycerol-3-phosphate O-acyltransferase (G3PATAI15), EC 2.3.1.15
   fa4coa,Anteiso-C15:0 CoA Anteisopentadecanoyl-CoA + Glycerol 3-phosphate + H+ => 1-anteisopentadecanoyl-sn-glycerol 3-phosphate (12-methyl-tetradecanoyl, anteiso-C15) + CoA  (cytosol)
   Genes: SIS_RS10880 and SIS_RS03740

57. anteisopentadecanoyl-1-acylglycerol-3-phosphate O-acyltransferase (ACOAAGPATAI15), EC 2.3.1.51
   1-anteisopentadecanoyl-sn-glycerol 3-phosphate (12-methyl-tetradecanoyl, anteiso-C15) + fa4coa,Anteiso-C15:0 CoA Anteisopentadecanoyl-CoA => CoA + H+ + 1,2-dianteisopentadecanoyl-sn-glycerol 3-phosphate (12-methyl-tetradecanoyl, anteiso-C15)  (cytosol)
   Genes: SIS_RS13925

58. anteisopentadecanoyl-phosphatidate cytidylyltransferase (DASYNAI15), EC 2.7.7.41
   CTP + H+ + 1,2-dianteisopentadecanoyl-sn-glycerol 3-phosphate (12-methyl-tetradecanoyl, anteiso-C15) => CDP-1,2-dianteisopentadecanoylglycerol (12-methyl-tetradecanoyl, anteiso-C15) + Diphosphate  (cytosol)
   Genes: SIS_RS08345

59. anteisopentadecanoyl-CDPdiacylglycerolsn-glycerol-3-phosphate 3-phosphatidyltransferase (PGSAAI15), EC 2.7.8.5
   CDP-1,2-dianteisopentadecanoylglycerol (12-methyl-tetradecanoyl, anteiso-C15) + Glycerol 3-phosphate => CMP + H+ + Phosphatidylglycerophosphate (12-methyl-tetradecanoyl, anteiso-C15)  (cytosol)
   Genes: SIS_RS04915 or SIS_RS14390

60. anteisoheptadecanoyl-glycerol-3-phosphate O-acyltransferase (G3PATAI17), EC 2.3.1.15
   fa12coa,Anteiso-C17:0 CoA Anteisoheptadecanoyl-CoA + Glycerol 3-phosphate => 1-anteisoheptadecanoyl-sn-glycerol 3-phosphate (14-methyl-hexadecanoyl, anteiso-C17) + CoA  (cytosol)
   Genes: SIS_RS03740 and SIS_RS10880

61. anteisoheptadecanoyl-1-acylglycerol-3-phosphate O-acyltransferase (ACOAAGPATAI17), EC 2.3.1.51
   1-anteisoheptadecanoyl-sn-glycerol 3-phosphate (14-methyl-hexadecanoyl, anteiso-C17) + fa12coa,Anteiso-C17:0 CoA Anteisoheptadecanoyl-CoA => CoA + 1,2-dianteisoheptadecanoyl-sn-glycerol 3-phosphate (14-methyl-hexadecanoyl, anteiso-C17)  (cytosol)
   Genes: SIS_RS13925

62. anteisoheptadecanoyl-phosphatidate cytidylyltransferase (DASYNAI17), EC 2.7.7.41
   CTP + H+ + 1,2-dianteisoheptadecanoyl-sn-glycerol 3-phosphate (14-methyl-hexadecanoyl, anteiso-C17) => CDP-1,2-dianteisoheptadecanoylglycerol (14-methyl-hexadecanoyl, anteiso-C17) + Diphosphate  (cytosol)
   Genes: SIS_RS08345

63. anteisoheptadecanoyl-CDPdiacylglycerolsn-glycerol-3-phosphate 3-phosphatidyltransferase (PGSAAI17), EC 2.7.8.5
   CDP-1,2-dianteisoheptadecanoylglycerol (14-methyl-hexadecanoyl, anteiso-C17) + Glycerol 3-phosphate => CMP + H+ + Phosphatidylglycerophosphate (14-methyl-hexadecanoyl, anteiso-C17)  (cytosol)
   Genes: SIS_RS04915 or SIS_RS14390

64. anteisoheptadecanoyl-Phosphatidylglycerophosphate phosphohydrolase (PGPPAI17), EC 3.1.3.27
   H2O + Phosphatidylglycerophosphate (14-methyl-hexadecanoyl, anteiso-C17) => Phosphatidylglycerol (14-methyl-hexadecanoyl, anteiso-C17) + phosphate  (cytosol)

65. anteisoheptadecanoyl-CDPdiacylglycerol-serine O-phosphatidyltransferase (PSSAAI17), EC 2.7.8.8
   CDP-1,2-dianteisoheptadecanoylglycerol (14-methyl-hexadecanoyl, anteiso-C17) + L-serine => CMP + H+ + Phosphatidylserine (14-methyl-hexadecanoyl, anteiso-C17)  (cytosol)

66. anteisoheptadecanoyl-phosphatidylserine decarboxylase (PSDAI17), EC 4.1.1.65
   H+ + Phosphatidylserine (14-methyl-hexadecanoyl, anteiso-C17) => CO2 + Phosphatidylethanolamine (14-methyl-hexadecanoyl, anteiso-C17)  (cytosol)

67. anteisoheptadecanoyl-phosphatidic acid phosphatase (PAAI17P), EC 3.1.3.4
   H2O + 1,2-dianteisoheptadecanoyl-sn-glycerol 3-phosphate (14-methyl-hexadecanoyl, anteiso-C17) => 1,2-Dianteisoheptadecanoyl-sn-glycerol + phosphate  (cytosol)

68. anteisoheptadecanoyl-UDP-glucosyltransferase (monoglucosyl) (AIHDUDPMG)
   1,2-Dianteisoheptadecanoyl-sn-glycerol + UDPglucose <=> H+ + Monoglucosyl-1,2 dianteisoheptadecanoylglycerol + UDP  (cytosol)

69. anteisoheptadecanoyl-UDP-glucosyltransferase (diglucosyl) (AIHDUPDG)
   Monoglucosyl-1,2 dianteisoheptadecanoylglycerol + UDPglucose <=> Diglucosyl-1,2 dianteisoheptadecanoylglycerol + H+ + UDP  (cytosol)

70. anteisoheptadecanoyl-Diacylglycerol kinase (IAHDGK), EC 2.7.1.107
   1,2-Dianteisoheptadecanoyl-sn-glycerol + ATP => ADP + H+ + 1,2-dianteisoheptadecanoyl-sn-glycerol 3-phosphate (14-methyl-hexadecanoyl, anteiso-C17)  (cytosol)
   Genes: SIS_RS07105

71. isotetradecanoyl-glycerol-3-phosphate O-acyltransferase (G3PATI14), EC 2.3.1.15
   Glycerol 3-phosphate + H+ + fa1coa,Iso-C14:0 CoA Isotetradecanoyl-CoA => 1-isotetradecanoyl-sn-glycerol 3-phosphate (12-methyl-tridecanoyl, iso-C14) + CoA  (cytosol)
   Genes: SIS_RS10880 and SIS_RS03740

72. isotetradecanoyl-1-acylglycerol-3-phosphate O-acyltransferase (ACOAAGPATI14), EC 2.3.1.51
   1-isotetradecanoyl-sn-glycerol 3-phosphate (12-methyl-tridecanoyl, iso-C14) + fa1coa,Iso-C14:0 CoA Isotetradecanoyl-CoA => CoA + H+ + 1,2-diisotetradecanoyl-sn-glycerol 3-phosphate (12-methyl-tridecanoyl, iso-C14)  (cytosol)
   Genes: SIS_RS13925

73. isotetradecanoyl-phosphatidate cytidylyltransferase (DASYNI14), EC 2.7.7.41
   CTP + H+ + 1,2-diisotetradecanoyl-sn-glycerol 3-phosphate (12-methyl-tridecanoyl, iso-C14) => CDP-1,2-diisotetradecanoylglycerol (12-methyl-tridecanoyl, iso-C14) + Diphosphate  (cytosol)
   Genes: SIS_RS08345

74. isotetradecanoyl-CDPdiacylglycerolsn-glycerol-3-phosphate 3-phosphatidyltransferase (PGSAI14), EC 2.7.8.5
   CDP-1,2-diisotetradecanoylglycerol (12-methyl-tridecanoyl, iso-C14) + Glycerol 3-phosphate => CMP + H+ + Phosphatidylglycerophosphate (12-methyltridecanoyl, iso-C14)  (cytosol)
   Genes: SIS_RS04915 or SIS_RS14390

75. isopentadecanoyl-glycerol-3-phosphate O-acyltransferase (G3PATI15), EC 2.3.1.15
   Glycerol 3-phosphate + H+ + fa3coa,Iso-C15:0 CoA Isopentadecanoyl-CoA => 1-isopentadecanoyl-sn-glycerol 3-phosphate (13-methyl-tetradecanoyl, iso-C15) + CoA  (cytosol)
   Genes: SIS_RS03740 and SIS_RS10880

76. isopentadecanoyl-1-acylglycerol-3-phosphate O-acyltransferase (ACOAAGPATI15), EC 2.3.1.51
   1-isopentadecanoyl-sn-glycerol 3-phosphate (13-methyl-tetradecanoyl, iso-C15) + fa3coa,Iso-C15:0 CoA Isopentadecanoyl-CoA => CoA + H+ + 1,2-diisopentadecanoyl-sn-glycerol 3-phosphate (13-methyl-tetradecanoyl, iso-C15)  (cytosol)
   Genes: SIS_RS13925

77. isopentadecanoyl-phosphatidate cytidylyltransferase (DASYNI15), EC 2.7.7.41
   CTP + H+ + 1,2-diisopentadecanoyl-sn-glycerol 3-phosphate (13-methyl-tetradecanoyl, iso-C15) => CDP-1,2-diisopentadecanoylglycerol (13-methyl-tetradecanoyl, iso-C15) + Diphosphate  (cytosol)
   Genes: SIS_RS08345

78. isopentadecanoyl-CDPdiacylglycerolsn-glycerol-3-phosphate 3-phosphatidyltransferase (PGSAI15), EC 2.7.8.5
   CDP-1,2-diisopentadecanoylglycerol (13-methyl-tetradecanoyl, iso-C15) + Glycerol 3-phosphate => CMP + H+ + Phosphatidylglycerophosphate (13-methyltetradecanoyl, iso-C15)  (cytosol)
   Genes: SIS_RS14390 or SIS_RS04915

79. isohexadecanoyl-glycerol-3-phosphate O-acyltransferase (G3PATI16), EC 2.3.1.15
   Glycerol 3-phosphate + H+ + fa6coa,Iso-C16:0 CoA Isohexadecanoyl-CoA => 1-isohexadecanoyl-sn-glycerol 3-phosphate (14-methyl-pentadecanoyl, iso-C16) + CoA  (cytosol)
   Genes: SIS_RS03740 and SIS_RS10880

80. isohexadecanoyl-1-acylglycerol-3-phosphate O-acyltransferase (ACOAAGPATI16), EC 2.3.1.51
   1-isohexadecanoyl-sn-glycerol 3-phosphate (14-methyl-pentadecanoyl, iso-C16) + fa6coa,Iso-C16:0 CoA Isohexadecanoyl-CoA => CoA + H+ + 1,2-diisohexadecanoyl-sn-glycerol 3-phosphate (14-methyl-pentadecanoyl, iso-C16)  (cytosol)
   Genes: SIS_RS13925

81. isohexadecanoyl-phosphatidate cytidylyltransferase (DASYNI16), EC 2.7.7.41
   CTP + H+ + 1,2-diisohexadecanoyl-sn-glycerol 3-phosphate (14-methyl-pentadecanoyl, iso-C16) => CDP-1,2-diisohexadecanoylglycerol (14-methyl-pentadecanoyl, iso-C16) + Diphosphate  (cytosol)
   Genes: SIS_RS08345

82. isohexadecanoyl-CDPdiacylglycerolsn-glycerol-3-phosphate 3-phosphatidyltransferase (PGSAI16), EC 2.7.8.5
   CDP-1,2-diisohexadecanoylglycerol (14-methyl-pentadecanoyl, iso-C16) + Glycerol 3-phosphate => CMP + H+ + Phosphatidylglycerophosphate (14-methylpentadecanoyl, iso-C16)  (cytosol)
   Genes: SIS_RS04915 or SIS_RS14390

83. isoheptadecanoyl-glycerol-3-phosphate O-acyltransferase (G3PATI17), EC 2.3.1.15
   Glycerol 3-phosphate + fa11coa, Iso-C17:0 CoA Isoheptadecanoyl-CoA => 1-isoheptadecanoyl-sn-glycerol 3-phosphate (15-methyl-hexadecanoyl, iso-C17) + CoA  (cytosol)
   Genes: SIS_RS10880 and SIS_RS03740

84. isoheptadecanoyl-1-acylglycerol-3-phosphate O-acyltransferase (ACOAAGPATI17), EC 2.3.1.51
   1-isoheptadecanoyl-sn-glycerol 3-phosphate (15-methyl-hexadecanoyl, iso-C17) + fa11coa, Iso-C17:0 CoA Isoheptadecanoyl-CoA => CoA + 1,2-diisoheptadecanoyl-sn-glycerol 3-phosphate (15-methyl-hexadecanoyl, iso-C17)  (cytosol)
   Genes: SIS_RS13925

85. isoheptadecanoyl-phosphatidate cytidylyltransferase (DASYNI17), EC 2.7.7.41
   CTP + H+ + 1,2-diisoheptadecanoyl-sn-glycerol 3-phosphate (15-methyl-hexadecanoyl, iso-C17) => CDP-1,2-diisoheptadecanoylglycerol (15-methyl-hexadecanoyl, iso-C17) + Diphosphate  (cytosol)
   Genes: SIS_RS08345

86. isoheptadecanoyl-CDPdiacylglycerolsn-glycerol-3-phosphate 3-phosphatidyltransferase (PGSAI17), EC 2.7.8.5
   CDP-1,2-diisoheptadecanoylglycerol (15-methyl-hexadecanoyl, iso-C17) + Glycerol 3-phosphate => CMP + H+ + Phosphatidylglycerophosphate (15-methyl-hexadecanoyl, iso-C17)  (cytosol)
   Genes: SIS_RS14390 or SIS_RS04915

87. isoheptadecanoyl-Phosphatidylglycerophosphate phosphohydrolase (PGPPI17), EC 3.1.3.27
   H2O + Phosphatidylglycerophosphate (15-methyl-hexadecanoyl, iso-C17) => Phosphatidylglycerol (15-methyl-hexadecanoyl, iso-C17) + phosphate  (cytosol)

88. isoheptadecanoyl-CDPdiacylglycerol-serine O-phosphatidyltransferase (PSSAI17), EC 2.7.8.8
   CDP-1,2-diisoheptadecanoylglycerol (15-methyl-hexadecanoyl, iso-C17) + L-serine => CMP + H+ + Phosphatidylserine (15-methyl-hexadecanoyl, iso-C17)  (cytosol)

89. isoheptadecanoyl-phosphatidylserine decarboxylase (PSDI17), EC 4.1.1.65
   H+ + Phosphatidylserine (15-methyl-hexadecanoyl, iso-C17) => CO2 + Phosphatidylethanolamine (15-methyl-hexadecanoyl, iso-C17)  (cytosol)

90. isoheptadecanoyl-phosphatidic acid phosphatase (PAI17P), EC 3.1.3.4
   H2O + 1,2-diisoheptadecanoyl-sn-glycerol 3-phosphate (15-methyl-hexadecanoyl, iso-C17) => 1,2-Diisoheptadecanoyl-sn-glycerol + phosphate  (cytosol)

91. isoheptadecanoyl-Diacylglycerol kinase (IHDGK), EC 2.7.1.107
   1,2-Diisoheptadecanoyl-sn-glycerol + ATP => ADP + H+ + 1,2-diisoheptadecanoyl-sn-glycerol 3-phosphate (15-methyl-hexadecanoyl, iso-C17)  (cytosol)
   Genes: SIS_RS07105

92. glycerol-3-phosphate cytidylyltransferase (G3PCT), EC 2.7.7.39
   CTP + Glycerol 3-phosphate + H+ => CDPglycerol + Diphosphate  (cytosol)

93. Glycerol-3-Phosphate Dehydrogenase (NAD) (G3PD1), EC 1.1.1.94
   Glycerol 3-phosphate + NAD+ <=> Dihydroxyacetone phosphate + H+ + NADH  (cytosol)
   Genes: SIS_RS12930 or SIS_RS06955

94. glycerol-3-phosphate dehydrogenase (NADP) (G3PD2), EC 1.1.1.94
   Glycerol 3-phosphate + NADP+ => Dihydroxyacetone phosphate + H+ + NADPH  (cytosol)
   Genes: SIS_RS06955 or SIS_RS12930

95. glycerol 3 phosphate oxidase (G3PO), EC 1.1.3.21
   Glycerol 3-phosphate + O2 => Dihydroxyacetone phosphate + Hydrogen peroxide  (cytosol)
   Genes: SIS_RS04900

96. Phosphatidylserine syntase (n-C18:0) (PSSA180), EC 2.7.8.8
   CDP-1,2-dioctadecanoylglycerol + L-serine => CMP + H+ + phosphatidylserine (dioctadecanoyl, n-C18:0)  (cytosol)

97. Phosphatidylserine decarboxylase (n-C18:0) (PSD180), EC 4.1.1.65
   H+ + phosphatidylserine (dioctadecanoyl, n-C18:0) => CO2 + phosphatidylethanolamine (dioctadecanoyl, n-C18:0)  (cytosol)

98. apolipoprotein N acyl transferase (APAT), EC 2.3.1.-
   Acetyl-CoA + H2O + 2,3,4,5-Tetrahydrodipicolinate <=> N Acetyl L 2 amino 6 oxopimelate + CoA  (cytosol)
   Genes: 1157451.3.457.peg

99. diacylglycerol kinase (n-C12:0) (DAGK120), EC 2.7.1.107
   1,2-Diacyl-sn-glycerol (didodecanoyl, n-C12:0) + ATP => ADP + H+ + 1,2-didodecanoyl-sn-glycerol 3-phosphate  (cytosol)
   Genes: SIS_RS07105

100. diacylglycerol kinase (n-C14:0) (DAGK140), EC 2.7.1.107
   1,2-Diacyl-sn-glycerol (ditetradecanoyl, n-C14:0) + ATP => ADP + H+ + 1,2-ditetradecanoyl-sn-glycerol 3-phosphate  (cytosol)
   Genes: SIS_RS07105

101. diacylglycerol kinase (n-C14:1) (DAGK141), EC 2.7.1.107
   1,2-Diacyl-sn-glycerol (ditetradec-7-enoyl, n-C14:1) + ATP => ADP + H+ + 1,2-ditetradec-7-enoyl-sn-glycerol 3-phosphate  (cytosol)
   Genes: SIS_RS07105

102. diacylglycerol kinase (n-C16:0) (DAGK160), EC 2.7.1.107
   1,2-Diacyl-sn-glycerol (dihexadecanoyl, n-C16:0) + ATP => ADP + H+ + 1,2-dihexadecanoyl-sn-glycerol 3-phosphate  (cytosol)
   Genes: SIS_RS07105

103. diacylglycerol kinase (n-C16:1) (DAGK161), EC 2.7.1.107
   1,2-Diacyl-sn-glycerol (dihexadec-9-enoyl, n-C16:1) + ATP => ADP + H+ + 1,2-dihexadec-9-enoyl-sn-glycerol 3-phosphate  (cytosol)
   Genes: SIS_RS07105

104. diacylglycerol kinase (n-C18:0) (DAGK180), EC 2.7.1.107
   1,2-Diacyl-sn-glycerol (dioctadecanoyl, n-C18:0) + ATP => ADP + H+ + 1,2-dioctadecanoyl-sn-glycerol 3-phosphate  (cytosol)
   Genes: SIS_RS07105

105. diacylglycerol kinase (n-C18:1) (DAGK181), EC 2.7.1.107
   1,2-Diacyl-sn-glycerol (dioctadec-11-enoyl, n-C18:1) + ATP => ADP + H+ + 1,2-dioctadec-11-enoyl-sn-glycerol 3-phosphate  (cytosol)
   Genes: SIS_RS07105

106. Glycerophosphodiester Phosphodiesterase (Glycerophosphocholine) (GPDDA1), EC 3.1.4.2, 3.1.4.46
   sn-Glycero-3-phosphocholine + H2O => Choline + Glycerol 3-phosphate + H+  (cytosol)
   Genes: SIS_RS08125 or SIS_RS11595

107. Glycerophosphodiester phosphodiesterase (Glycerophosphoethanolamine) (GPDDA2), EC 3.1.4.46
   sn-Glycero-3-phosphoethanolamine + H2O => Ethanolamine + Glycerol 3-phosphate + H+  (cytosol)
   Genes: SIS_RS08125 or SIS_RS11595

108. Glycerophosphodiester phosphodiesterase (Glycerophosphoglycerol) (GPDDA4), EC 3.1.4.46
   Glycerophosphoglycerol + H2O => Glycerol 3-phosphate + Glycerol + H+  (cytosol)
   Genes: SIS_RS08125 or SIS_RS11595

109. anteisopentadecanoyl-Diacylglycerol kinase (IAPDGK), EC 2.7.1.107
   1,2-Dianteisopentadecanoyl-sn-glycerol + ATP => ADP + H+ + 1,2-dianteisopentadecanoyl-sn-glycerol 3-phosphate (12-methyl-tetradecanoyl, anteiso-C15)  (cytosol)
   Genes: SIS_RS07105

110. isohexadecanoyl-Diacylglycerol kinase (IHXDGK), EC 2.7.1.107
   1,2-Diisohexadecanoyl-sn-glycerol + ATP => ADP + H+ + 1,2-diisohexadecanoyl-sn-glycerol 3-phosphate (14-methyl-pentadecanoyl, iso-C16)  (cytosol)
   Genes: SIS_RS07105

111. isopentadecanoyl-Diacylglycerol kinase (IPDGK), EC 2.7.1.107
   1,2-Diisopentadecanoyl-sn-glycerol + ATP => ADP + H+ + 1,2-diisopentadecanoyl-sn-glycerol 3-phosphate (13-methyl-tetradecanoyl, iso-C15)  (cytosol)
   Genes: SIS_RS07105

112. isotetradecanoyl-Diacylglycerol kinase (ITDGK), EC 2.7.1.107
   1,2-Diisotetradecanoyl-sn-glycerol + ATP => ADP + H+ + 1,2-diisotetradecanoyl-sn-glycerol 3-phosphate (12-methyl-tridecanoyl, iso-C14)  (cytosol)
   Genes: SIS_RS07105